output (mishakula-group/BioEMMA_article): noradrenaline and adrenaline degradation
Organism: an organism or community that the file does not name
58 reactions and 19 genes.

reaction | equation | compartment | EC | gene rule | PMID
rxn00196_c0: 2,5-dioxopentanoate:NADP+ 5-oxidoreductase | H2O + NADP + 2,5-Dioxopentanoate <=> 2 H+ + 2-Oxoglutarate + NADPH | cytosol | 1.2.1.3, 1.1.1.70 | GJPNBCKF_00242 or GJPNBCKF_00715 or GJPNBCKF_01519 or GJPNBCKF_02933 or GJPNBCKF_03039 or GJPNBCKF_03333 or GJPNBCKF_03409 or GJPNBCKF_03979 or GJPNBCKF_04011 or GJPNBCKF_04182 | -
rxn00543_c0: Ethanol:NAD+ oxidoreductase | NAD + Ethanol <=> H+ + NADH + Acetaldehyde | cytosol | 1.1.1.1 | GJPNBCKF_01519 or GJPNBCKF_03868 | -
rxn00506_c0: Acetaldehyde:NAD+ oxidoreductase | H2O + NAD + Acetaldehyde => 2 H+ + NADH + Acetate | cytosol | 1.2.1.5 | GJPNBCKF_00715 or GJPNBCKF_01519 or GJPNBCKF_02933 or GJPNBCKF_03039 or GJPNBCKF_03333 or GJPNBCKF_03409 or GJPNBCKF_03979 or GJPNBCKF_04011 or GJPNBCKF_04182 | -
rxn00653_c0: 3-aminopropanal:NAD+ oxidoreductase | 2 H+ + NADH + beta-Alanine <=> H2O + NAD + 3-Aminopropanal | cytosol | 1.2.1.5 | GJPNBCKF_00715 or GJPNBCKF_01519 or GJPNBCKF_02933 or GJPNBCKF_03039 or GJPNBCKF_03333 or GJPNBCKF_03409 or GJPNBCKF_03979 or GJPNBCKF_04011 or GJPNBCKF_04182 | -
rxn00763_c0: Glycerol:NAD+ oxidoreductase | NAD + Glycerol <=> H+ + NADH + D-Glyceraldehyde | cytosol | 1.1.1.1 | GJPNBCKF_00207 or GJPNBCKF_01519 or GJPNBCKF_03512 or GJPNBCKF_03868 | -
rxn01286_c0: D-Glyceraldehyde:NAD+ oxidoreductase | H2O + NAD + D-Glyceraldehyde => 2 H+ + NADH + Glycerate | cytosol | 1.2.1.3, 1.1.1.70 | GJPNBCKF_00715 or GJPNBCKF_01519 or GJPNBCKF_02933 or GJPNBCKF_03039 or GJPNBCKF_03333 or GJPNBCKF_03409 or GJPNBCKF_03979 or GJPNBCKF_04011 or GJPNBCKF_04182 | -
rxn01459_c0: 4-Aminobutyraldehyde:NAD+ oxidoreductase | H2O + NADP + 4-Aminobutanal => 2 H+ + NADPH + GABA | cytosol | 1.2.1.3, 1.1.1.70 | GJPNBCKF_00715 or GJPNBCKF_01519 or GJPNBCKF_02933 or GJPNBCKF_03039 or GJPNBCKF_03333 or GJPNBCKF_03409 or GJPNBCKF_03979 or GJPNBCKF_04011 or GJPNBCKF_04182 | -
rxn01530_c0: Retinol:NAD+ oxidoreductase | NAD + Retinol <=> H+ + NADH + Retinal | cytosol | 1.1.1.1 | GJPNBCKF_01519 or GJPNBCKF_02563 or GJPNBCKF_03868 | -
rxn01564_c0: Tryptamine:oxygen oxidoreductase(deaminating)(flavin-containing) | H2O + O2 + Tryptamine => H2O2 + NH3 + Indoleacetaldehyde | cytosol | 1.4.3.21, 1.4.3.4, 1.4.3.9 | GJPNBCKF_03318 or GJPNBCKF_03978 | -
rxn01937_c0: Indole-3-acetaldehyde:NAD+ oxidoreductase | H2O + NAD + Indoleacetaldehyde <=> 2 H+ + NADH + Indoleacetate | cytosol | 1.2.1.3, 1.1.1.70 | GJPNBCKF_00715 or GJPNBCKF_01519 or GJPNBCKF_02933 or GJPNBCKF_03039 or GJPNBCKF_03333 or GJPNBCKF_03409 or GJPNBCKF_03979 or GJPNBCKF_04011 or GJPNBCKF_04182 | -
rxn01710_c0: Propane-1,3-diol:NAD+ 1-oxidoreductase | H+ + NADH + Propanal <=> NAD + Optal | cytosol | 1.1.1.1 | GJPNBCKF_00851 or GJPNBCKF_01169 or GJPNBCKF_01519 or GJPNBCKF_03040 or GJPNBCKF_03868 | -
rxn01715_c0: Tyramine:oxygen oxidoreductase(deaminating)(flavin-containing) | H2O + O2 + Tyramine => H2O2 + NH3 + 4-Hydroxyphenylacetaldehyde | cytosol | 1.4.3.21, 1.4.3.4, 1.4.3.9 | GJPNBCKF_03318 or GJPNBCKF_03978 | -
rxn02996_c0: 4-Hydroxyphenylethanol:NAD+ oxidoreductase | NAD + Tyrosol <=> H+ + NADH + 4-Hydroxyphenylacetaldehyde | cytosol | 1.1.1.1 | GJPNBCKF_01519 or GJPNBCKF_03868 | -
rxn01833_c0: Aminoacetone:oxygen oxidoreductase(deaminating)(flavin-containing) | H2O + O2 + Aminoacetone => H2O2 + NH3 + 2-Oxopropanal | cytosol | 1.4.3.21, 1.4.3.4, 1.4.3.9 | GJPNBCKF_03318 or GJPNBCKF_03978 | -
rxn01836_c0: 4-[(1R)-2-Amino-1-hydroxyethyl]-1,2-benzenediol:oxygen oxidoreductase(deaminating)(flavin-containing) | H2O + O2 + Arterenol => H2O2 + NH3 + 3,4-Dihydroxymandelaldehyde | cytosol | 1.4.3.21, 1.4.3.4, 1.4.3.9 | GJPNBCKF_03318 or GJPNBCKF_03978 | -
rxn03333_c0: 3,4-Dihydroxyphenylethyleneglycol:NAD+ oxidoreductase | NAD + 3,4-Dihydroxyphenylethyleneglycol <=> H+ + NADH + 3,4-Dihydroxymandelaldehyde | cytosol | 1.1.1.1 | GJPNBCKF_01519 or GJPNBCKF_03868 | -
rxn03335_c0: 3,4-Dihydroxymandelaldehyde:NAD+ oxidoreductase | H2O + NAD + 3,4-Dihydroxymandelaldehyde <=> 2 H+ + NADH + Dihydroxymandelic acid | cytosol | 1.2.1.5 | GJPNBCKF_00715 or GJPNBCKF_01519 or GJPNBCKF_02933 or GJPNBCKF_03039 or GJPNBCKF_03333 or GJPNBCKF_03409 or GJPNBCKF_03979 or GJPNBCKF_04011 or GJPNBCKF_04182 | -
rxn01851_c0: 4-aminobutanal:NAD+ 1-oxidoreductase | H2O + NAD + 4-Aminobutanal => 2 H+ + NADH + GABA | cytosol | 1.2.1.19, 1.5.1.35 | GJPNBCKF_00715 or GJPNBCKF_01519 or GJPNBCKF_02933 or GJPNBCKF_03039 or GJPNBCKF_03333 or GJPNBCKF_03409 or GJPNBCKF_03979 or GJPNBCKF_04011 or GJPNBCKF_04182 | -
rxn01902_c0: Phenylethylalcohol:NAD+ oxidoreductase | NAD + 2-phenylethanol <=> H+ + NADH + alpha-Tolualdehyde | cytosol | 1.1.1.1 | GJPNBCKF_01519 or GJPNBCKF_03868 | -
rxn01903_c0: Phenethylamine:oxygen oxidoreductase (deaminating) | H2O + O2 + Phenethylamine => H2O2 + NH3 + alpha-Tolualdehyde | cytosol | 1.4.3.21, 1.4.3.4, 1.4.3.9 | GJPNBCKF_03318 or GJPNBCKF_03978 | -
rxn02081_c0: 5-Hydroxytryptamine:oxygen oxidoreductase(deaminating)(flavin-containing) | H2O + O2 + Serotonin => H2O2 + NH3 + 5-Hydroxyindoleacetaldehyde | cytosol | 1.4.3.21, 1.4.3.4, 1.4.3.9 | GJPNBCKF_03318 or GJPNBCKF_03978 | -
rxn03354_c0: 5-Hydroxyindoleacetaldehyde:NAD+ oxidoreductase | H2O + NAD + 5-Hydroxyindoleacetaldehyde <=> 2 H+ + NADH + 5-Hydroxyindoleacetate | cytosol | 1.2.1.3, 1.1.1.70 | GJPNBCKF_00715 or GJPNBCKF_01519 or GJPNBCKF_02933 or GJPNBCKF_03039 or GJPNBCKF_03333 or GJPNBCKF_03409 or GJPNBCKF_03979 or GJPNBCKF_04011 or GJPNBCKF_04182 | -
rxn02087_c0: 4-[(1R)-1-Hydroxy-2-(methylamino)ethyl]-1,2-benzenediol:oxygen oxidoreductase(deaminating)(flavin-containing) | H2O + O2 + L-Adrenaline => H2O2 + 3,4-Dihydroxymandelaldehyde + Methanamine | cytosol | 1.4.3.21, 1.4.3.4, 1.4.3.9 | GJPNBCKF_03318 or GJPNBCKF_03978 | -
rxn02106_c0: 2-Propyn-1-al:NAD+ oxidoreductase | H2O + NAD + 2-Propyn-1-al <=> 2 H+ + NADH + Propynoate | cytosol | 1.2.1.3, 1.1.1.70 | GJPNBCKF_00715 or GJPNBCKF_01519 or GJPNBCKF_02933 or GJPNBCKF_03039 or GJPNBCKF_03333 or GJPNBCKF_03409 or GJPNBCKF_03979 or GJPNBCKF_04011 or GJPNBCKF_04182 | -
rxn02122_c0: D-Glucuronolactone:NAD+ oxidoreductase | 2 H2O + NAD + Glucurone => 3 H+ + NADH + D-Glucarate | cytosol | 1.2.1.3, 1.1.1.70 | GJPNBCKF_00715 or GJPNBCKF_01519 or GJPNBCKF_02933 or GJPNBCKF_03039 or GJPNBCKF_03333 or GJPNBCKF_03409 or GJPNBCKF_03979 or GJPNBCKF_04011 or GJPNBCKF_04182 | -
rxn02350_c0: 4-Trimethylammoniobutanal:NAD+ 1-oxidoreductase | H2O + NAD + 4-Trimethylammoniobutanal <=> 2 H+ + NADH + gamma-butyrobetaine | cytosol | 1.2.1.3, 1.1.1.70 | GJPNBCKF_00715 or GJPNBCKF_01519 or GJPNBCKF_02933 or GJPNBCKF_03039 or GJPNBCKF_03333 or GJPNBCKF_03409 or GJPNBCKF_03979 or GJPNBCKF_04011 or GJPNBCKF_04182 | -
rxn02729_c0: (S)-Methylmalonate semialdehyde:NAD+ oxidoreductase | H2O + NAD + 3-Oxo-2-methylpropanoate <=> 2 H+ + NADH + Methylmalonate | cytosol | 1.2.1.3, 1.1.1.70 | GJPNBCKF_00715 or GJPNBCKF_01519 or GJPNBCKF_02933 or GJPNBCKF_03039 or GJPNBCKF_03333 or GJPNBCKF_03409 or GJPNBCKF_03979 or GJPNBCKF_04011 or GJPNBCKF_04182 | -
rxn02826_c0: N-Acetylputrescine:oxygen oxidoreductase(deaminating)(flavin-containing) | H2O + O2 + N-Acetylputrescine => H2O2 + NH3 + N4-Acetylaminobutanal | cytosol | 1.4.3.21, 1.4.3.4, 1.4.3.9 | GJPNBCKF_03318 or GJPNBCKF_03978 | -
rxn03423_c0: N4-Acetylaminobutanal:NAD+ oxidoreductase | H2O + NAD + N4-Acetylaminobutanal <=> 2 H+ + NADH + 4-Acetamidobutanoate | cytosol | 1.2.1.3, 1.1.1.70 | GJPNBCKF_00715 or GJPNBCKF_01519 or GJPNBCKF_02933 or GJPNBCKF_03039 or GJPNBCKF_03333 or GJPNBCKF_03409 or GJPNBCKF_03979 or GJPNBCKF_04011 or GJPNBCKF_04182 | -
rxn02853_c0: Imidazole acetaldehyde:NAD+ oxidoreductase | H2O + NAD + Imidazole acetaldehyde <=> 2 H+ + NADH + 4-Imidazoleacetate | cytosol | 1.2.1.3, 1.1.1.70 | GJPNBCKF_00715 or GJPNBCKF_01519 or GJPNBCKF_02933 or GJPNBCKF_03039 or GJPNBCKF_03333 or GJPNBCKF_03409 or GJPNBCKF_03979 or GJPNBCKF_04011 or GJPNBCKF_04182 | -
rxn02993_c0: 4-(2-Aminoethyl)-1,2-benzenediol:oxygen oxidoreductase(deaminating)(flavin-containing) | H2O + O2 + Dopamine => H2O2 + NH3 + Protocatechuatealdehyde | cytosol | 1.4.3.21, 1.4.3.4, 1.4.3.9 | GJPNBCKF_03318 or GJPNBCKF_03978 | -
rxn02364_c0: 3,4-Dihydroxyphenylacetaldehyde:NAD+ oxidoreductase | H2O + NAD + Protocatechuatealdehyde <=> 2 H+ + NADH + Homoprotocatechuate | cytosol | 1.2.1.5 | GJPNBCKF_00715 or GJPNBCKF_01519 or GJPNBCKF_02933 or GJPNBCKF_03039 or GJPNBCKF_03333 or GJPNBCKF_03409 or GJPNBCKF_03979 or GJPNBCKF_04011 or GJPNBCKF_04182 | -
rxn03195_c0: N-Methylhistamine:oxygen oxidoreductase (deaminating) (copper-containing) | H2O + O2 + 3-Methylhistamine => H2O2 + NH3 + Methylimidazoleacetaldehyde | cytosol | 1.4.3.21, 1.4.3.4, 1.4.3.9 | GJPNBCKF_03318 or GJPNBCKF_03978 | -
rxn03282_c0: rxn03282 | NAD + 5beta-Cholestane-3alpha,7alpha,26-triol <=> H+ + NADH + 3alpha,7alpha-Dihydroxy-5beta-cholestan-26-al | cytosol | 1.1.1.1 | GJPNBCKF_01519 or GJPNBCKF_03868 | -
rxn03106_c0: 3alpha,7alpha-Dihydroxy-5beta-cholestan-26-al:NAD+ oxidoreductase | H2O + NAD + 3alpha,7alpha-Dihydroxy-5beta-cholestan-26-al <=> 2 H+ + NADH + 3alpha,7alpha-Dihydroxy-5beta-cholestanate | cytosol | 1.2.1.3, 1.1.1.70 | GJPNBCKF_00715 or GJPNBCKF_01519 or GJPNBCKF_02933 or GJPNBCKF_03039 or GJPNBCKF_03333 or GJPNBCKF_03409 or GJPNBCKF_03979 or GJPNBCKF_04011 or GJPNBCKF_04182 | -
rxn03342_c0: 3-Methoxytyramine:oxygen oxidoreductase (deaminating) (copper-containing) | H2O + O2 + 3-Methoxytyramine => H2O2 + NH3 + 3-Methoxy-4-hydroxyphenylacetaldehyde | cytosol | 1.4.3.21, 1.4.3.4, 1.4.3.9 | GJPNBCKF_03318 or GJPNBCKF_03978 | -
rxn03345_c0: L-Normetanephrine:oxygen oxidoreductase (deaminating) (copper-containing) | H2O + O2 + L-Normetanephrine => H2O2 + NH3 + 3-Methoxy-4-hydroxyphenylglycolaldehyde | cytosol | 1.4.3.21, 1.4.3.4, 1.4.3.9 | GJPNBCKF_03318 or GJPNBCKF_03978 | -
rxn03343_c0: 3-Methoxy-4-hydroxyphenylglycolaldehyde:NAD+ oxidoreductase | H2O + NAD + 3-Methoxy-4-hydroxyphenylglycolaldehyde <=> 2 H+ + NADH + Vanillylmandelic acid | cytosol | 1.2.1.5 | GJPNBCKF_00715 or GJPNBCKF_01519 or GJPNBCKF_02933 or GJPNBCKF_03039 or GJPNBCKF_03333 or GJPNBCKF_03409 or GJPNBCKF_03979 or GJPNBCKF_04011 or GJPNBCKF_04182 | -
rxn03346_c0: L-Metanephrine:oxygen oxidoreductase (deaminating) (flavin-containing) | H2O + O2 + L-Metanephrine => H2O2 + Methanamine + 3-Methoxy-4-hydroxyphenylglycolaldehyde | cytosol | 1.4.3.21, 1.4.3.4, 1.4.3.9 | GJPNBCKF_03318 or GJPNBCKF_03978 | -
rxn03358_c0: 3-Hydroxykynurenamine:oxygen oxidoreductase(deaminating)(flavin-containing) | O2 + 3-Hydroxykynurenamine => H2O2 + NH3 + Quinoline-4,8-diol | cytosol | 1.4.3.21, 1.4.3.4, 1.4.3.9 | GJPNBCKF_03318 or GJPNBCKF_03978 | -
rxn03359_c0: 5-Hydroxykynurenamine:oxygen oxidoreductase(deaminating)(flavin-containing) | O2 + 5-Hydroxykynurenamine => H2O2 + NH3 + Quinoline-4,6-diol | cytosol | 1.4.3.21, 1.4.3.4, 1.4.3.9 | GJPNBCKF_03318 or GJPNBCKF_03978 | -
rxn03598_c0: Chloroacetaldehyde:NAD+ oxidoreductase | H2O + NAD + 2-Chloroethanal <=> 2 H+ + NADH + Chloroacetic acid | cytosol | 1.2.1.3, 1.1.1.70 | GJPNBCKF_00715 or GJPNBCKF_01519 or GJPNBCKF_02933 or GJPNBCKF_03039 or GJPNBCKF_03333 or GJPNBCKF_03409 or GJPNBCKF_03979 or GJPNBCKF_04011 or GJPNBCKF_04182 | -
rxn03955_c0: 3-Methylbutanol:NAD(P) oxidoreductase | NAD + Isoamyl alcohol <=> H+ + NADH + 3-Methylbutanal | cytosol | 1.1.1.1 | GJPNBCKF_01519 or GJPNBCKF_03868 | -
rxn04234_c0: Aldehyde:NAD+ oxidoreductase | H2O + NAD + Perillaldehyde <=> 2 H+ + NADH + Perillic acid | cytosol | 1.2.1.3, 1.1.1.70 | GJPNBCKF_00715 or GJPNBCKF_01519 or GJPNBCKF_02933 or GJPNBCKF_03039 or GJPNBCKF_03333 or GJPNBCKF_03409 or GJPNBCKF_03979 or GJPNBCKF_04011 or GJPNBCKF_04182 | -
rxn04726_c0: 1-hydroxymethylnaphthalene:NAD+ oxidoreductase | NAD + 1-Naphthalenemethanol <=> H+ + NADH + 1-Naphthaldehyde | cytosol | 1.1.1.1 | GJPNBCKF_01519 or GJPNBCKF_03868 | -
rxn04736_c0: (2-naphthyl)methanol:NAD+ oxidoreductase | NAD + (2-Naphthyl)methanol <=> H+ + NADH + 2-Naphthaldehyde | cytosol | 1.1.1.1 | GJPNBCKF_01519 or GJPNBCKF_03868 | -
rxn04908_c0: Trichloroethanol:NAD+ oxidoreductase | H+ + NADH + Chloral hydrate => H2O + NAD + Trichloroethanol | cytosol | 1.1.1.1 | GJPNBCKF_01519 or GJPNBCKF_03868 | -
rxn09975_c0: 1-octanal dehydrogenase (NAD+) | H2O + NAD + octanal <=> 2 H+ + NADH + octanoate | cytosol | 1.2.1.3, 1.1.1.70 | GJPNBCKF_00715 or GJPNBCKF_01519 or GJPNBCKF_02933 or GJPNBCKF_03039 or GJPNBCKF_03333 or GJPNBCKF_03409 or GJPNBCKF_03979 or GJPNBCKF_04011 or GJPNBCKF_04182 | -
rxn19124_c0: fatty aldehyde dehydrogenase | H2O + NAD + 1-Octanal <=> 2 H+ + NADH + octanoate | cytosol | 1.2.1.3, 1.1.1.70 | GJPNBCKF_00715 or GJPNBCKF_01519 or GJPNBCKF_02933 or GJPNBCKF_03039 or GJPNBCKF_03333 or GJPNBCKF_03409 or GJPNBCKF_03979 or GJPNBCKF_04011 or GJPNBCKF_04182 | -
rxn11809_c0: alcophosphamide:NAD+ oxidoreductase | H+ + NADH + Aldophosphamide <=> NAD + Alcophosphamide | cytosol | 1.1.1.1 | GJPNBCKF_01519 or GJPNBCKF_03868 | -
rxn11834_c0: 2-phenyl-1,3-propanediol monocarbamate:NAD+ oxidoreductase | NAD + 2-Phenyl-1,3-propanediol monocarbamate <=> H+ + NADH + 3-Carbamoyl-2-phenylpropionaldehyde | cytosol | 1.1.1.1 | GJPNBCKF_01519 or GJPNBCKF_03868 | -
rxn11838_c0: 4-hydroxy-5-phenyltetrahydro-1,3-oxazin-2-one:NAD+ oxidoreductase | NAD + 4-Hydroxy-5-phenyltetrahydro-1,3-oxazin-2-one <=> H+ + NADH + 5-Phenyl-1,3-oxazinane-2,4-dione | cytosol | 1.1.1.1 | GJPNBCKF_01519 or GJPNBCKF_03868 | -
rxn11875_c0: didemethylcitalopram:oxygen oxidoreductase(deaminating)(flavin-containing) | H2O + O2 + Didemethylcitalopram => H2O2 + NH3 + Citalopram aldehyde | cytosol | 1.4.3.21, 1.4.3.4, 1.4.3.9 | GJPNBCKF_03318 or GJPNBCKF_03978 | -
rxn12038_c0: Citalopram:oxygen oxidoreductase(deaminating)(flavin-containing) | H2O + O2 + Citalopram => H2O2 + Citalopram aldehyde + (CH3)2NH | cytosol | 1.4.3.21, 1.4.3.4, 1.4.3.9 | GJPNBCKF_03318 or GJPNBCKF_03978 | -
rxn12039_c0: Demethylcitalopram:oxygen oxidoreductase(deaminating)(flavin-containing) | H2O + O2 + Demethylcitalopram => H2O2 + Methanamine + Citalopram aldehyde | cytosol | 1.4.3.21, 1.4.3.4, 1.4.3.9 | GJPNBCKF_03318 or GJPNBCKF_03978 | -
rxn14054_c0: trans-3-Chloro-2-propene-1-ol:NAD+ oxidoreductase | NAD + trans-3-Chloro-2-propene-1-ol <=> H+ + NADH + 3-Chloroallyl aldehyde | cytosol | 1.1.1.1 | GJPNBCKF_01519 or GJPNBCKF_03868 | -
rxn14089_c0: cis-3-Chloro-2-propene-1-ol:NAD+ oxidoreductase | NAD + cis-3-Chloro-2-propene-1-ol <=> H+ + NADH + cis-3-Chloroallyl aldehyde | cytosol | 1.1.1.1 | GJPNBCKF_01519 or GJPNBCKF_03868 | -
rxn33160_c0: 3-Butyn-1-al:NAD+ oxidoreductase | H2O + NAD + 3-Butyn-1-al <=> 2 H+ + NADH + 3-Butynoate | cytosol | 1.2.1.3, 1.1.1.70 | GJPNBCKF_00715 or GJPNBCKF_01519 or GJPNBCKF_02933 or GJPNBCKF_03039 or GJPNBCKF_03333 or GJPNBCKF_03409 or GJPNBCKF_03979 or GJPNBCKF_04011 or GJPNBCKF_04182 | -